blankName (saracardoso/Metabolic_Models): N-glycan metabolism
Organism: Homo sapiens
84 reactions and 69 genes.

reaction | equation | compartment | EC | gene rule | PMID
MAR07274 | dolichyl-phosphate-D-mannose + G00006 -> dolichyl-phosphate + G10595 + H+ | endoplasmic reticulum | 2.4.1.258 | ALG3 | -
MAR07261 | dolichyl-phosphate + H2O -> dolichol + Pi | endoplasmic reticulum | 2.4.1.256 | ALG10 | - Closed in the default model.
Dolichol Diffusion, Human (Uterus) | dolichol [endoplasmic reticulum] -> dolichol [cytosol] | several | 3.6.1.43 | - | - Closed in the default model.
MAR07263 | CTP + dolichol -> CDP + dolichyl-phosphate + H+ | cytosol | 2.7.1.108 | DOLK | - Closed in the default model.
MAR07264 | dolichyl-phosphate + UDP-N-acetylglucosamine -> N-acetyl-D-glucosaminyldiphosphodolichol + UMP | cytosol | 2.7.8.15 | DPAGT1 | -
MAR07265 | N-acetyl-D-glucosaminyldiphosphodolichol + UDP-N-acetylglucosamine -> H+ + N,N-chitobiosyldiphosphodolichol + UDP | cytosol | 2.4.1.141 | ALG13 or ALG14 | -
MAR07266 | GDP-mannose + N,N-chitobiosyldiphosphodolichol -> beta-D-mannosyldiacetylchitobiosyldiphosphodolichol + GDP + H+ | cytosol | 2.4.1.142 | ALG1 | -
MAR07267 | beta-D-mannosyldiacetylchitobiosyldiphosphodolichol + GDP-mannose -> alpha-D-mannosyl-beta-D-mannosyl-diacetylchitobiosyldiphosphodolichol + GDP + H+ | cytosol | 2.4.1.132 | ALG2 | -
MAR07268 | alpha-D-mannosyl-beta-D-mannosyl-diacetylchitobiosyldiphosphodolichol + GDP-mannose -> G00005 + GDP + H+ | cytosol | 2.4.1.257 | ALG2 | -
MAR07269 | G00005 + GDP-mannose -> G10526 + GDP + H+ | cytosol | 2.4.1.131 | ALG11 | -
MAR07270 | G10526 + GDP-mannose -> G00006 + GDP + H+ | cytosol | 2.4.1.131 | ALG11 | -
MAR07271 | dolichyl-phosphate + GDP-mannose -> dolichyl-phosphate-D-mannose + GDP | cytosol | 2.4.1.83 | (DPM1 and DPM2 and DPM3) or ALG12 | -
UDPglucose:Dolichyl-Phosphate Beta-D-Glucosyltransferase (Liver) | dolichyl-phosphate + UDP-glucose -> UDP + dolichyl-D-glucosyl-phosphate | cytosol | 2.4.1.117 | ALG5 | 8280060
Dolichyl Beta-D-Glucosyl Phosphate Flippase (Liver) | dolichyl-D-glucosyl-phosphate [cytosol] -> dolichyl-D-glucosyl-phosphate [endoplasmic reticulum] | several | - | - | 12137737
MAR07279 | dolichyl-D-glucosyl-phosphate + G00007 -> dolichyl-phosphate + G10598 + H+ | endoplasmic reticulum | 2.4.1.267 | ALG6 | -
MAR07278 | dolichyl-phosphate + UDP-glucose -> dolichyl-D-glucosyl-phosphate + UDP | endoplasmic reticulum | 2.4.1.117 | ALG5 | -
MAR07280 | dolichyl-D-glucosyl-phosphate + G10598 -> dolichyl-phosphate + G10599 + H+ | endoplasmic reticulum | 2.4.1.265 | ALG8 | -
MAR07281 | dolichyl-D-glucosyl-phosphate + G10599 -> (Glc)3 (GlcNAc)2 (Man)9 (PP-Dol)1 + dolichyl-phosphate + H+ | endoplasmic reticulum | 2.4.1.256 | ALG10 or ALG10B or ALG8 | -
MAR07285 | (Glc)3 (GlcNAc)2 (Man)9 (PP-Dol)1 + [protein]-L-asparagine -> (alpha-D-Glucosyl)3-(alpha-D-mannosyl)8-beta-D-mannosyl-diacetylchitobiosyl-L-asparagine (protein) + dolichyl-diphosphate + H+ | endoplasmic reticulum | 2.4.99.18 | (RPN2 and DAD1 and STT3A and RPN1 and DDOST) or (TUSC3 and RPN2 and DAD1 and STT3B and RPN1 and DDOST) | -
MAR07286 | (alpha-D-Glucosyl)3-(alpha-D-mannosyl)8-beta-D-mannosyl-diacetylchitobiosyl-L-asparagine (protein) + H2O -> (alpha-D-Glucosyl)2-(alpha-D-mannosyl)8-beta-D-mannosyl-diacetylchitobiosyl-L-asparagine (protein) + glucose | endoplasmic reticulum | 3.2.1.106 | MOGS | -
MAR07287 | (alpha-D-Glucosyl)2-(alpha-D-mannosyl)8-beta-D-mannosyl-diacetylchitobiosyl-L-asparagine (protein) + H2O -> (alpha-D-Glucosyl)-(alpha-D-mannosyl)8-beta-D-mannosyl-diacetylchitobiosyl-L-asparagine (protein) + glucose | endoplasmic reticulum | 3.2.1.84 | GANAB | -
MAR07288 | (alpha-D-Glucosyl)-(alpha-D-mannosyl)8-beta-D-mannosyl-diacetylchitobiosyl-L-asparagine (protein) + H2O -> glucosyl-(alpha-D-mannosyl)7-beta-D-mannosyl-diacetylchitobiosyl-L-asparagine, isoform C (protein) + mannose | endoplasmic reticulum | - | - | - Closed in the default model.
MAR07291 | glucosyl-(alpha-D-mannosyl)7-beta-D-mannosyl-diacetylchitobiosyl-L-asparagine, isoform C (protein) + H2O -> glucosyl-(alpha-D-mannosyl)6-beta-D-mannosyl-diacetylchitobiosyl-L-asparagine (protein) + mannose | endoplasmic reticulum | 3.2.1.113 | MAN1A1 or MAN1C1 or MAN1B1 or MAN1A2 | - Closed in the default model.
MAR07289 | (alpha-D-Glucosyl)-(alpha-D-mannosyl)8-beta-D-mannosyl-diacetylchitobiosyl-L-asparagine (protein) + H2O -> glucosyl-(alpha-D-mannosyl)7-beta-D-mannosyl-diacetylchitobiosyl-L-asparagine, isoform B (protein) + mannose | endoplasmic reticulum | 3.2.1.113 | MAN1A1 or MAN1C1 or MAN1B1 or MAN1A2 | - Closed in the default model.
MAR07292 | glucosyl-(alpha-D-mannosyl)7-beta-D-mannosyl-diacetylchitobiosyl-L-asparagine, isoform B (protein) + H2O -> glucosyl-(alpha-D-mannosyl)6-beta-D-mannosyl-diacetylchitobiosyl-L-asparagine (protein) + mannose | endoplasmic reticulum | - | - | - Closed in the default model.
MAR07290 | (alpha-D-Glucosyl)-(alpha-D-mannosyl)8-beta-D-mannosyl-diacetylchitobiosyl-L-asparagine (protein) + H2O -> (alpha-D-mannosyl)8-beta-D-mannosyl-diacetylchitobiosyl-L-asparagine (protein) + glucose | endoplasmic reticulum | - | - | - Closed in the default model.
MAR07293 | (alpha-D-mannosyl)8-beta-D-mannosyl-diacetylchitobiosyl-L-asparagine (protein) + H2O -> (alpha-D-mannosyl)7-beta-D-mannosyl-diacetylchitobiosyl-L-asparagine, isoform B (protein) + mannose | endoplasmic reticulum | 3.2.1.113 | MAN1A1 or MAN1C1 or MAN1B1 or MAN1A2 | - Closed in the default model.
MAR08691 | dolichyl-diphosphate + H2O -> dolichyl-phosphate + H+ + Pi | endoplasmic reticulum | - | DOLPP1 | -
MAR08692 | dolichyl-D-glucosyl-phosphate + H2O -> dolichyl-phosphate + glucose + H+ | endoplasmic reticulum | - | - | - Closed in the default model.
MAR07275 | dolichyl-phosphate-D-mannose + G10595 -> dolichyl-phosphate + G10596 + H+ | endoplasmic reticulum | 2.4.1.259 | (DPM1 and DPM2 and DPM3) or ALG9 | -
MAR07276 | dolichyl-phosphate-D-mannose + G10596 -> dolichyl-phosphate + G10597 + H+ | endoplasmic reticulum | 2.4.1.260 | ALG12 or ALG3 | -
MAR07277 | dolichyl-phosphate-D-mannose + G10597 -> dolichyl-phosphate + G00007 + H+ | endoplasmic reticulum | 2.4.1.261 | ALG9 | -
MAR07301 | (alpha-D-Glucosyl)3-(alpha-D-mannosyl)8-beta-D-mannosyl-diacetylchitobiosyl-L-asparagine (protein) + 4 H2O -> (alpha-D-mannosyl)7-beta-D-mannosyl-diacetylchitobiosyl-L-asparagine, isoform A (protein) + 3 glucose + mannose | Golgi apparatus | - | - | -
MAR07310 | (alpha-D-mannosyl)7-beta-D-mannosyl-diacetylchitobiosyl-L-asparagine, isoform A (protein) + H2O -> (alpha-D-mannosyl)6-beta-D-mannosyl-diacetylchitobiosyl-L-asparagine (protein) (A) + mannose | Golgi apparatus | 3.2.1.113 | MAN1A1 or MAN1C1 or MAN1B1 or MAN1A2 | -
MAR07315 | (alpha-D-mannosyl)6-beta-D-mannosyl-diacetylchitobiosyl-L-asparagine (protein) (A) + H2O -> (alpha-D-mannosyl)5-beta-D-mannosyl-diacetylchitobiosyl-L-asparagine (protein) (C) + mannose | Golgi apparatus | 3.2.1.113 | MAN1A1 or MAN1C1 or MAN1B1 or MAN1A2 | -
MAR07320 | (alpha-D-mannosyl)5-beta-D-mannosyl-diacetylchitobiosyl-L-asparagine (protein) (C) + H2O -> (alpha-D-mannosyl)4-beta-D-mannosyl-diacetylchitobiosyl-L-asparagine (protein) + mannose | Golgi apparatus | 3.2.1.113 | MAN1A1 or MAN1C1 or MAN1B1 or MAN1A2 | -
MAR07323 | (alpha-D-mannosyl)4-beta-D-mannosyl-diacetylchitobiosyl-L-asparagine (protein) + UDP-N-acetylglucosamine -> H+ + nm4masn + UDP | Golgi apparatus | 2.4.1.101 | MGAT1 | -
MAR07324 | 2 H2O + nm4masn -> 2 mannose + nm2masn | Golgi apparatus | 3.2.1.114 | MAN2A1 or MAN2A2 | -
MAR07325 | nm2masn + UDP-N-acetylglucosamine -> H+ + n2m2masn + UDP | Golgi apparatus | 2.4.1.143 | MGAT2 | -
MAR07326 | n2m2masn + UDP-N-acetylglucosamine -> H+ + n2m2nmasn + UDP | Golgi apparatus | 2.4.1.144 | MGAT3 | -
MAR07327 | n2m2masn + UDP-N-acetylglucosamine -> G00020 + H+ + UDP | Golgi apparatus | 2.4.1.145 | MGAT4A or MGAT4B or MGAT4C | - Closed in the default model.
MAR07328 | G00020 + UDP-N-acetylglucosamine -> G00021 + H+ + UDP | Golgi apparatus | 2.4.1.155 | MGAT5 | - Closed in the default model.
MAR07329 | G00021 + UDP-N-acetylglucosamine -> G00022 + H+ + UDP | Golgi apparatus | 2.4.1.201 | MGAT4C | 10570912 Closed in the default model.
MAR07332 | GDP-L-fucose + n2m2masn -> fn2m2masn + GDP + H+ | Golgi apparatus | 2.4.1.68 | FUT8 | - Closed in the default model.
MAR07333 | fn2m2masn + 2 UDP-galactose -> 2 H+ + l2fn2m2masn + 2 UDP | Golgi apparatus | 2.4.1.38 | B4GALT1 or B4GALT2 or B4GALT5 or B4GALT3 | - Closed in the default model.
MAR07334 | 2 CMP-N-acetylneuraminate + l2fn2m2masn -> 2 CMP + 2 H+ + PA6 | Golgi apparatus | 2.4.99.1 | ST6GAL1 or ST6GAL2 | - Closed in the default model.
MAR08693 | n2m2masn + UDP-N-acetylglucosamine -> H+ + n3m2masn + UDP | Golgi apparatus | 2.4.1.145 | MGAT4A or MGAT4B or MGAT4C | - Closed in the default model.
MAR08694 | n3m2masn + UDP-N-acetylglucosamine -> H+ + n4m2masn + UDP | Golgi apparatus | 2.4.1.155 | MGAT5 | - Closed in the default model.
MAR08695 | n4m2masn + UDP-N-acetylglucosamine -> H+ + n5m2masn + UDP | Golgi apparatus | - | - | - Closed in the default model.
MAR07313 | (alpha-D-mannosyl)7-beta-D-mannosyl-diacetylchitobiosyl-L-asparagine, isoform A (protein) + H2O -> (alpha-D-mannosyl)6-beta-D-mannosyl-diacetylchitobiosyl-L-asparagine (protein) (C) + mannose | Golgi apparatus | 3.2.1.113 | MAN1A1 or MAN1C1 or MAN1B1 or MAN1A2 | - Closed in the default model.
MAR07319 | (alpha-D-mannosyl)6-beta-D-mannosyl-diacetylchitobiosyl-L-asparagine (protein) (C) + H2O -> (alpha-D-mannosyl)5-beta-D-mannosyl-diacetylchitobiosyl-L-asparagine (protein) (C) + mannose | Golgi apparatus | 3.2.1.113 | MAN1A1 or MAN1C1 or MAN1B1 or MAN1A2 | - Closed in the default model.
MAR07302 | (alpha-D-Glucosyl)2-(alpha-D-mannosyl)8-beta-D-mannosyl-diacetylchitobiosyl-L-asparagine (protein) + 3 H2O -> (alpha-D-mannosyl)7-beta-D-mannosyl-diacetylchitobiosyl-L-asparagine, isoform A (protein) + 2 glucose + mannose | Golgi apparatus | - | - | - Closed in the default model.
MAR07303 | (alpha-D-Glucosyl)-(alpha-D-mannosyl)8-beta-D-mannosyl-diacetylchitobiosyl-L-asparagine (protein) + 2 H2O -> (alpha-D-mannosyl)7-beta-D-mannosyl-diacetylchitobiosyl-L-asparagine, isoform A (protein) + glucose + mannose | Golgi apparatus | - | - | -
MAR07304 | glucosyl-(alpha-D-mannosyl)7-beta-D-mannosyl-diacetylchitobiosyl-L-asparagine, isoform C (protein) + 2 H2O -> (alpha-D-mannosyl)6-beta-D-mannosyl-diacetylchitobiosyl-L-asparagine (protein) (C) + glucose + mannose | Golgi apparatus | - | - | - Closed in the default model.
MAR07305 | glucosyl-(alpha-D-mannosyl)7-beta-D-mannosyl-diacetylchitobiosyl-L-asparagine, isoform B (protein) + 2 H2O -> (alpha-D-mannosyl)6-beta-D-mannosyl-diacetylchitobiosyl-L-asparagine (protein) (B2) + glucose + mannose | Golgi apparatus | - | - | - Closed in the default model.
MAR07317 | (alpha-D-mannosyl)6-beta-D-mannosyl-diacetylchitobiosyl-L-asparagine (protein) (B2) + H2O -> (alpha-D-mannosyl)5-beta-D-mannosyl-diacetylchitobiosyl-L-asparagine (protein) (B1) + mannose | Golgi apparatus | 3.2.1.113 | MAN1A1 or MAN1C1 or MAN1B1 or MAN1A2 | - Closed in the default model.
MAR07321 | (alpha-D-mannosyl)5-beta-D-mannosyl-diacetylchitobiosyl-L-asparagine (protein) (B1) + H2O -> (alpha-D-mannosyl)4-beta-D-mannosyl-diacetylchitobiosyl-L-asparagine (protein) + mannose | Golgi apparatus | 3.2.1.113 | MAN1A1 or MAN1C1 or MAN1B1 or MAN1A2 | - Closed in the default model.
MAR07318 | (alpha-D-mannosyl)6-beta-D-mannosyl-diacetylchitobiosyl-L-asparagine (protein) (B2) + H2O -> (alpha-D-mannosyl)5-beta-D-mannosyl-diacetylchitobiosyl-L-asparagine (protein) (B2) + mannose | Golgi apparatus | 3.2.1.113 | MAN1A1 or MAN1C1 or MAN1B1 or MAN1A2 | - Closed in the default model.
MAR07322 | (alpha-D-mannosyl)5-beta-D-mannosyl-diacetylchitobiosyl-L-asparagine (protein) (B2) + H2O -> (alpha-D-mannosyl)4-beta-D-mannosyl-diacetylchitobiosyl-L-asparagine (protein) + mannose | Golgi apparatus | 3.2.1.113 | MAN1A1 or MAN1C1 or MAN1B1 or MAN1A2 | - Closed in the default model.
MAR07306 | glucosyl-(alpha-D-mannosyl)6-beta-D-mannosyl-diacetylchitobiosyl-L-asparagine (protein) + 2 H2O -> (alpha-D-mannosyl)5-beta-D-mannosyl-diacetylchitobiosyl-L-asparagine (protein) (B1) + glucose + mannose | Golgi apparatus | - | - | - Closed in the default model.
MAR07308 | (alpha-D-mannosyl)8-beta-D-mannosyl-diacetylchitobiosyl-L-asparagine (protein) + H2O -> (alpha-D-mannosyl)7-beta-D-mannosyl-diacetylchitobiosyl-L-asparagine, isoform A (protein) + mannose | Golgi apparatus | 3.2.1.113 | MAN1A1 or MAN1C1 or MAN1B1 or MAN1A2 | - Closed in the default model.
MAR07309 | (alpha-D-mannosyl)8-beta-D-mannosyl-diacetylchitobiosyl-L-asparagine (protein) + H2O -> (alpha-D-mannosyl)7-beta-D-mannosyl-diacetylchitobiosyl-L-asparagine, isoform C (protein) + mannose | Golgi apparatus | 3.2.1.113 | MAN1A1 or MAN1C1 or MAN1B1 or MAN1A2 | - Closed in the default model.
MAR07314 | (alpha-D-mannosyl)7-beta-D-mannosyl-diacetylchitobiosyl-L-asparagine, isoform C (protein) + H2O -> (alpha-D-mannosyl)6-beta-D-mannosyl-diacetylchitobiosyl-L-asparagine (protein) (C) + mannose | Golgi apparatus | 3.2.1.113 | MAN1A1 or MAN1C1 or MAN1B1 or MAN1A2 | - Closed in the default model.
MAR07311 | (alpha-D-mannosyl)7-beta-D-mannosyl-diacetylchitobiosyl-L-asparagine, isoform B (protein) + H2O -> (alpha-D-mannosyl)6-beta-D-mannosyl-diacetylchitobiosyl-L-asparagine (protein) (B1) + mannose | Golgi apparatus | 3.2.1.113 | MAN1A1 or MAN1C1 or MAN1B1 or MAN1A2 | - Closed in the default model.
MAR07316 | (alpha-D-mannosyl)6-beta-D-mannosyl-diacetylchitobiosyl-L-asparagine (protein) (B1) + H2O -> (alpha-D-mannosyl)5-beta-D-mannosyl-diacetylchitobiosyl-L-asparagine (protein) (B1) + mannose | Golgi apparatus | 3.2.1.113 | MAN1A1 or MAN1C1 or MAN1B1 or MAN1A2 | - Closed in the default model.
MAR07312 | (alpha-D-mannosyl)7-beta-D-mannosyl-diacetylchitobiosyl-L-asparagine, isoform B (protein) + H2O -> (alpha-D-mannosyl)6-beta-D-mannosyl-diacetylchitobiosyl-L-asparagine (protein) (B2) + mannose | Golgi apparatus | 3.2.1.113 | MAN1A1 or MAN1C1 or MAN1B1 or MAN1A2 | - Closed in the default model.
MAR07580 | H2O + PA6 -> 6-deoxy-L-galactose + de-Fuc form of PA6 | extracellular | 3.2.1.51 | FUCA2 or FUCA1 | -
MAR07582 | H2O + PA6 -> 6-deoxy-L-galactose + de-Fuc form of PA6 | lysosome | 3.2.1.51 | FUCA2 or FUCA1 | -
MAR07574 | de-Fuc form of PA6 + H2O -> [protein]-L-asparagine + de-Fuc form of PA6 (wo peptide linkage) | lysosome | 3.5.1.26 | AGA | -
MAR07575 | de-Fuc form of PA6 (wo peptide linkage) + H2O -> de-Fuc, GlcNAc removed PA6 (wo peptide linkage) + N-acetylglucosamine | lysosome | 3.2.1.96 | ENGASE | -
MAR07576 | de-Fuc, GlcNAc removed PA6 (wo peptide linkage) + 2 H2O -> l2n2m2mn + 2 N-acetylneuraminate | lysosome | 3.4.16.5, 3.2.1.18, 3.2.1.23 | CTSA or NEU2 or NEU3 or GLB1 or NEU4 or NEU1 | -
MAR07577 | 2 H2O + l2n2m2mn -> 2 galactose + n2m2mn | lysosome | 3.1.6.4, 3.2.1.18, 3.2.1.23, 3.4.16.5 | CTSA and GALNS and GLB1 and NEU1 | -
MAR07578 | 2 H2O + n2m2mn -> (alpha-D-mannosyl)2-beta-D-mannosyl-N-acetylglucosamine + 2 N-acetylglucosamine | lysosome | 3.2.1.52 | HEXB or HEXD or HEXA | -
MAR07428 | (alpha-D-mannosyl)2-beta-D-mannosyl-N-acetylglucosamine + 2 H2O -> beta-1,4-mannose-N-acetylglucosamine + 2 mannose | lysosome | 3.2.1.24 | MAN2B2 or MAN2B1 or MAN2C1 | -
MAR07429 | beta-1,4-mannose-N-acetylglucosamine + H2O -> mannose + N-acetylglucosamine | lysosome | 3.2.1.25 | MANBA | -
MAR07585 | H2O + n2m2nmasn -> [protein]-L-asparagine + n2m2nm | lysosome | 3.5.1.26 | AGA | - Closed in the default model.
MAR07586 | H2O + n2m2nm -> n2m2nmn + N-acetylglucosamine | lysosome | - | ENGASE | - Closed in the default model.
MAR07587 | 3 H2O + n2m2nmn -> (alpha-D-mannosyl)2-beta-D-mannosyl-N-acetylglucosamine + 3 N-acetylglucosamine | lysosome | 3.2.1.52 | HEXB or HEXD or HEXA | - Closed in the default model.
MAR01532 | PPi + trans,trans,cis-geranyl-geranyl-pp -> dimethylallyl-PP + farnesyl-PP | cytosol | 2.5.1.10 | GGPS1 or FDPS | 9741684, 9054372 Closed in the default model.
Farnesyltranstransferase (Trans, Trans, Cis-Geranylgeranyl Diphosphate-Generating) | farnesyl-PP + isopentenyl-pPP -> PPi + trans,trans,cis-geranyl-geranyl-pp | cytosol | 6.3.2.17 | - | - Closed in the default model.
MAR07254 | 16 isopentenyl-pPP + trans,trans,cis-geranyl-geranyl-pp -> dehydrodolichol-diphosphate + 16 PPi | cytosol | 2.5.1.87 | DHDDS | - Closed in the default model.
MAR07258 | dehydrodolichol-diphosphate + H2O -> dehydrodolichol-phosphate + H+ + Pi | cytosol | - | - | - Closed in the default model.
MAR07259 | dehydrodolichol-phosphate + H2O -> dehydrodolichol + Pi | cytosol | - | - | - Closed in the default model.
MAR07260 | dehydrodolichol + H+ + NADPH -> dolichol + NADP+ | cytosol | - | - | - Closed in the default model.

Genes: GGPS1, FDPS, DHDDS, ALG10, DOLK, DPAGT1, ALG13, ALG14, ALG1, ALG2, ALG11, DPM1, DPM2, DPM3, ALG12, ALG3, ALG9, ALG5, ALG6, ALG8, ALG10B, RPN2, DAD1, STT3A, RPN1, DDOST, TUSC3, STT3B, MOGS, GANAB, MAN1A1, MAN1C1, MAN1B1, MAN1A2, MGAT1, MAN2A1, MAN2A2, MGAT2, MGAT3, MGAT4A, MGAT4B, MGAT4C, MGAT5, FUT8, B4GALT1, B4GALT2, B4GALT5, B4GALT3, ST6GAL1, ST6GAL2, MAN2B2, MAN2B1, MAN2C1, MANBA, AGA, ENGASE, CTSA, NEU2, NEU3, GLB1, NEU4, NEU1, GALNS, HEXB, HEXD, HEXA, FUCA2, FUCA1, DOLPP1